Biosynthesis of unsaturated fatty acids in Streptomyces albus J1074
Subsystem of Path2Models BMID000000142451, a genome-scale metabolic model of Streptomyces albus J1074. It holds 13 reactions and 21 genes.
The model assigns no subsystems; reactions are grouped by the KEGG pathway of their KEGG reaction, so a group may be only a fragment of its pathway. Arrows are two-way because the pipeline did not curate directions.

1. Acyl-[acyl-carrier-protein],hydrogen-donor:oxygen oxidoreductase (MNXR59480_i), EC 1.14.19.2
   Oleoyl-[acyl-carrier protein] + 2 H2O + an oxidized electron acceptor <=> Octadecanoyl-[acyl-carrier protein] + AH2 + dioxygen  (intracellular)
   Genes: XNR_0316 or XNR_2070

2. R07765 (MNXR1839_i), EC 1.3.1.93
   H(+) + NADH(2-) + (2E)-Octadecenoyl-[acp] <=> Octadecanoyl-[acyl-carrier protein] + NAD(+)  (intracellular)
   Genes: XNR_5008

3. steroyl-CoA,hydrogen-donor:oxygen oxidoreductase (MNXR14994_i), EC 1.14.19.1
   2 H(+) + 2 ferrocytochrome b5 + stearoyl-CoA(4-) + dioxygen <=> 2 ferricytochrome b5 + 2 H2O + oleoyl-CoA(4-)  (intracellular)
   Genes: XNR_0316 or XNR_2070

4. Oleoyl-CoA hydrolase (MNXR1991_i), EC 3.1.2.-, 3.1.2.2, 3.1.2.20
   H2O + oleoyl-CoA(4-) <=> H(+) + CoA + oleate  (intracellular)
   Genes: XNR_0179 or XNR_4215

5. R07762 (MNXR36453_i), EC 2.3.1.179, 2.3.1.199, 2.3.1.41
   CO(2) + 3-Oxostearoyl-[acp] + holo-[acyl-carrier protein] <=> carboxyacetyl-[acyl-carrier protein] + palmitoyl-[acyl-carrier protein]  (intracellular)
   Genes: XNR_4509

6. R07763 (MNXR192_i), EC 1.1.1.100
   H(+) + 3-Oxostearoyl-[acp] + NADPH <=> 3-Hydroxyoctadecanoyl-[acp] + NADP(+)  (intracellular)
   Genes: XNR_0913 or XNR_3581 or XNR_4461 or XNR_4989 or XNR_5007 or XNR_5492 or XNR_5537

7. R07759 (MNXR60504_i), EC 1.1.1.-, 1.1.1.211, 1.1.1.330
   H(+) + 3-oxooctadecanoyl-CoA(4-) + NADPH <=> 3-hydroxyoctadecanoyl-CoA(4-) + NADP(+)  (intracellular)
   Genes: XNR_0913 or XNR_3581 or XNR_4461 or XNR_4989 or XNR_5007 or XNR_5492 or XNR_5537

8. R07950 (MNXR60587_i), EC 1.3.3.6
   FAD + (6Z,9Z,12Z,15Z,18Z)-Tetracosapentaenoyl-CoA <=> FADH2 + (2E,6Z,9Z,12Z,15Z,18Z)-Tetracosahexa-2,6,9,12,15,18-enoyl-CoA  (intracellular)
   Genes: XNR_2339 or XNR_5735

9. R07951 (MNXR44311_i), EC 4.2.1.-
   H2O + (2E,6Z,9Z,12Z,15Z,18Z)-Tetracosahexa-2,6,9,12,15,18-enoyl-CoA <=> (6Z,9Z,12Z,15Z,18Z)-3-Hydroxytetracosapenta-6,9,12,15,18-enoyl-CoA  (intracellular)
   Genes: XNR_0300

10. Stearoyl-CoA hydrolase (MNXR1990_i), EC 3.1.2.2, 3.1.2.20
   H2O + stearoyl-CoA(4-) <=> H(+) + CoA + stearate  (intracellular)
   Genes: XNR_0179 or XNR_4215

11. Palmitoyl-CoA hydrolase (MNXR1988_i), EC 3.1.2.2, 3.1.2.22
   H2O + palmitoyl-CoA <=> H(+) + palmitate + CoA  (intracellular)
   Genes: XNR_0179 or XNR_4215 or XNR_0403 or XNR_3583 or XNR_4377 or XNR_4749 or XNR_5131

12. R07934 (MNXR60578_i), EC 1.3.3.6
   FAD + (6Z,9Z,12Z,15Z,18Z,21Z)-Tetracosahexaenoyl-CoA <=> FADH2 + (2E,6Z,9Z,12Z,15Z,18Z,21Z)-Tetracosahepta-2,6,9,12,15,18,21-enoyl- CoA  (intracellular)
   Genes: XNR_2339 or XNR_5735

13. R07935 (MNXR44302_i), EC 4.2.1.-, 4.2.1.74
   H2O + (2E,6Z,9Z,12Z,15Z,18Z,21Z)-Tetracosahepta-2,6,9,12,15,18,21-enoyl- CoA <=> (6Z,9Z,12Z,15Z,18Z,21Z)-3-Hydroxytetracosahexa-6,9,12,15,18,21- enoyl-CoA  (intracellular)
   Genes: XNR_0300

Genes: XNR_0316, XNR_2070, XNR_5008, XNR_4509, XNR_0913, XNR_3581, XNR_4461, XNR_4989, XNR_5007, XNR_5492, XNR_5537, XNR_0300, XNR_2339, XNR_5735, XNR_0179, XNR_4215, XNR_0403, XNR_3583, XNR_4377, XNR_4749, XNR_5131